Sulfur metabolism in Streptococcus equi subsp. zooepidemicus (strain MGCS10565)
Subsystem of Path2Models BMID000000142049, a genome-scale metabolic model of Streptococcus equi subsp. zooepidemicus (strain MGCS10565). It holds 2 reactions and 2 genes.
The model assigns no subsystems; reactions are grouped by the KEGG pathway of their KEGG reaction, so a group may be only a fragment of its pathway. Arrows are two-way because the pipeline did not curate directions.

1. O3-acetyl-L-serine:hydrogen-sulfide 2-amino-2-carboxyethyltransferase (MNXR30965_i), EC 2.5.1.47, 2.5.1.49, 2.5.1.65, 4.2.99.8
   acetate + L-cysteine zwitterion <=> O-acetyl-L-serine zwitterion + hydrogen sulfide  (intracellular)
   Genes: Sez_1549

2. acetyl-CoA:L-serine O-acetyltransferase (MNXR4808_i), EC 2.3.1.30
   CoA + O-acetyl-L-serine zwitterion <=> acetyl-CoA(4-) + L-serine  (intracellular)
   Genes: Sez_1755

Genes: Sez_1549, Sez_1755